biotin biosynthesis I in an organism or community that the file does not name
Subsystem of Tepidimicrobiaceae_MAG_01_testmultiplegenomes (TheMEMOLab/SalmonMicrobialGenomeAtlas_SMGA), a genome-scale metabolic model of an organism or community that the file does not name. It holds 5 reactions and 3 genes.
The model file names no subsystems; reactions are grouped by the subsystem or pathway that their identifiers have in BiGG, VMH, KEGG or MetaCyc, so a group may be only a fragment of its pathway.

1. 3 oxo pimeloyl acp methyl ester reductase, EC 1.1.1.100
   H+ + NADPH + 3-Ketopimeloyl-ACP-methyl-esters <-> NADP+ + 3-hydroxypimeloyl-ACP-methyl-esters  (cytosol)
   Genes: Tepidimicrobiaceae_MAG_01__testmultiplegenomes.RAST.CDS.386

2. RXN 11481c, EC 4.2.1.59
   3-hydroxypimeloyl-ACP-methyl-esters -> H2O + Enoylpimeloyl-ACP-methyl-esters  (cytosol)
   Genes: Tepidimicrobiaceae_MAG_01__testmultiplegenomes.RAST.CDS.390

3. 3 oxo glutaryl acp methyl ester synthase
   Malonyl-[acyl-carrier protein] + Malonyl-acp-methyl-ester <-> CO2 + ACP + 3-Ketoglutaryl-ACP-methyl-ester  (cytosol)
   Genes: Tepidimicrobiaceae_MAG_01__testmultiplegenomes.RAST.CDS.384

4. 3 oxo glutaryl acp methyl ester reductase, EC 1.1.1.100
   H+ + NADPH + 3-Ketoglutaryl-ACP-methyl-ester <-> NADP+ + 3-Hydroxyglutaryl-ACP-methyl-ester  (cytosol)
   Genes: Tepidimicrobiaceae_MAG_01__testmultiplegenomes.RAST.CDS.386

5. RXN 11477c, EC 4.2.1.59
   3-Hydroxyglutaryl-ACP-methyl-ester -> H2O + Enoylglutaryl-ACP-methyl-esters  (cytosol)
   Genes: Tepidimicrobiaceae_MAG_01__testmultiplegenomes.RAST.CDS.390